One subsystem of 457389.0 (lanl/friendlyNets), a genome-scale metabolic model of Bacteroides sp. 3_1_13: 10 reactions and 8 genes.
The model file names no subsystems; reactions are grouped by the subsystem or pathway that their identifiers have in BiGG, VMH, KEGG or MetaCyc, so a group may be only a fragment of its pathway.

- NADP + 5-Methyltetrahydrofolate <-> NADPH + 5-10-Methylenetetrahydrofolate + H+ in the cytosol. 5-methyltetrahydrofolate:NADP+ oxidoreductase (EC 1.5.1.20), encoded by WP_004314397.1.
- NADP + 5-10-Methylenetetrahydrofolate <-> 5-10-Methenyltetrahydrofolate + NADPH in the cytosol. 5,10-methylenetetrahydrofolate:NADP+ oxidoreductase (EC 1.5.1.5), encoded by WP_004312924.1.
- H2O + 5-10-Methenyltetrahydrofolate <-> H+ + 10-Formyltetrahydrofolate in the cytosol. 5,10-Methenyltetrahydrofolate 5-hydrolase(decyclizing) (EC 3.5.4.9), encoded by WP_004312924.1.
- NH3 + 5-10-Methenyltetrahydrofolate -> 5-Formiminotetrahydrofolate + 2 H+ in the cytosol. 5-Formiminotetrahydrofolate ammonia-lyase (cyclizing) (EC 4.3.1.4), encoded by WP_049701230.1.
- N-Formyl-GAR + 2 H+ + Tetrahydrofolate <-> GAR + H2O + 5-10-Methenyltetrahydrofolate in the cytosol. rxn03005 (EC 2.1.2.2), encoded by WP_008024015.1.
- H2O + 5-10-Methenyltetrahydrofolate <-> H+ + 5-Formyltetrahydrofolate in the cytosol. S-Aminomethyldihydrolipoylprotein:(6S)-tetrahydrofolate aminomethyltransferase (ammonia-forming) (EC 2.1.2.10), encoded by WP_004303451.1.
- 5-Formyltetrahydrofolate + ATP -> ADP + Phosphate + 5-10-Methenyltetrahydrofolate in the cytosol. 5-Formyltetrahydrofolate cyclo-ligase (ADP-forming) (EC 6.3.3.2), encoded by WP_049701978.1.
- ATP + Formate + Tetrahydrofolate -> ADP + Phosphate + 10-Formyltetrahydrofolate in the cytosol. Formate:tetrahydrofolate ligase (ADP-forming) (EC 6.3.4.3), encoded by WP_004315284.1.
- NADP + Tetrahydrofolate <-> NADPH + H+ + Dihydrofolate in the cytosol. 5,6,7,8-Tetrahydrofolate:NADP+ oxidoreductase (EC 1.5.1.3), encoded by WP_049702120.1.
- Dihydrofolate + NADP <-> Folate + NADPH + H+ in the cytosol. Dihydrofolate:NADP+ oxidoreductase (EC 1.5.1.3), encoded by WP_049702120.1.

Subsystem: One carbon pool by folate